Rhamnose Metabolism in Thermotoga maritima MSB8
Subsystem of Result_T_maritima_iTZ479 (ankueken/SCC), a genome-scale metabolic model of Thermotoga maritima MSB8. It holds 4 reactions and 3 genes.

1. L-rhamnose isomerase (RMI), EC 5.3.1.14
   L-Rhamnose ⇌ L-Rhamnulose  (cytosol)
   Genes: TM_1071

2. rhamnulokinase (RMK), EC 2.7.1.5
   ATP + L-Rhamnulose → ADP + H+ + L-Rhamnulose 1-phosphate  (cytosol)
   Genes: TM_1073

3. Rhamnulose-1-phosphate aldolase (RMPA), EC 4.1.2.19
   L-Rhamnulose 1-phosphate ⇌ Dihydroxyacetone phosphate + L-Lactaldehyde  (cytosol)
   Genes: TM_1072

4. lactaldehyde dehydrogenase (LCAD)
   H2O + L-Lactaldehyde + NAD+ ⇌ 2 H+ + L-Lactate + NADH  (cytosol)

Genes: TM_1071, TM_1073, TM_1072